Biosynthesis of cofactors - Burkholderia multivorans DDS 15A-1 (part 1 of 2)
KEGG pathway bmk01240
Organism: Burkholderia multivorans DDS 15A-1 (Prokaryotes > Bacteria > Betaproteobacteria > Burkholderia)
Derived from the reference map by orthology, which does not show that the pathway is active here.
Class: Pathway map

## Heme biosynthesis, plants and bacteria, glutamate => heme (module M00121, complete in this genome)
Step 1: L-Glutamate => L-Glutamyl-tRNA(Glu). tRNA(Glu) + L-Glutamate + ATP <=> L-Glutamyl-tRNA(Glu) + Diphosphate + AMP (R05578, EC 6.1.1.17). Catalysed by glutamyl-tRNA synthetase: gltX (DM80_2912).
Step 2: L-Glutamyl-tRNA(Glu) => (S)-4-Amino-5-oxopentanoate. L-Glutamyl-tRNA(Glu) + NADPH + H+ <=> (S)-4-Amino-5-oxopentanoate + tRNA(Glu) + NADP+ (R04109, EC 1.2.1.70). Catalysed by glutamyl-tRNA reductase: hemA (DM80_1166).
Step 3: (S)-4-Amino-5-oxopentanoate => 5-Aminolevulinate. 5-Aminolevulinate <=> (S)-4-Amino-5-oxopentanoate (R02272, EC 5.4.3.8). Catalysed by glutamate-1-semialdehyde 2,1-aminomutase: DM80_4600, hemL (DM80_738).
Step 4: 5-Aminolevulinate => Porphobilinogen. 2 5-Aminolevulinate <=> Porphobilinogen + 2 H2O (R00036, EC 4.2.1.24). Catalysed by porphobilinogen synthase: DM80_1299.
Step 5: Porphobilinogen => Hydroxymethylbilane. 4 Porphobilinogen + H2O <=> Hydroxymethylbilane + 4 Ammonia (R00084, EC 2.5.1.61). Catalysed by hydroxymethylbilane synthase: hemC (DM80_2539).
Step 6: Hydroxymethylbilane => Uroporphyrinogen III. Hydroxymethylbilane <=> Uroporphyrinogen III + H2O (R03165, EC 4.2.1.75). Catalysed by uroporphyrinogen III methyltransferase / synthase: DM80_2540.
Step 7: Uroporphyrinogen III => Coproporphyrinogen III. Uroporphyrinogen III <=> Coproporphyrinogen III + 4 CO2 (R03197, EC 4.1.1.37). Catalysed by uroporphyrinogen decarboxylase: hemE (DM80_1581).
Step 8: Coproporphyrinogen III => Protoporphyrinogen IX. Coproporphyrinogen III + Oxygen <=> Protoporphyrinogen IX + 2 CO2 + 2 H2O (R03220, EC 1.3.3.3). Catalysed by coproporphyrinogen III oxidase: DM80_2667. Alternatively: Coproporphyrinogen III + 2 S-Adenosyl-L-methionine <=> Protoporphyrinogen IX + 2 CO2 + 2 L-Methionine + 2 5'-Deoxyadenosine (R06895, EC 1.3.98.3). Catalysed by oxygen-independent coproporphyrinogen III oxidase: hemN (DM80_763).
Step 9: Protoporphyrinogen IX => Protoporphyrin. Protoporphyrinogen IX + 3 Acceptor <=> Protoporphyrin + 3 Reduced acceptor (R12605, EC 1.3.99.-). Catalysed by protoporphyrinogen IX oxidase: DM80_1013.
Step 10: Protoporphyrin => Heme. Protoporphyrin + Fe2+ <=> Heme + 2 H+ (R00310, EC 4.98.1.1). Catalysed by protoporphyrin/coproporphyrin ferrochelatase: hemH (DM80_921).

## Cobalamin biosynthesis, cobyrinate a,c-diamide => cobalamin (module M00122, complete in this genome)
Step 1: Cob(II)yrinate a,c diamide => Adenosyl cobyrinate a,c diamide. 2 ATP + 2 Cob(II)yrinate a,c diamide + [Reduced NADPH---hemoprotein reductase] <=> 2 Triphosphate + 2 Adenosyl cobyrinate a,c diamide + [Oxidized NADPH---hemoprotein reductase] (R12184, EC 2.5.1.17). Catalysed by cob(I)alamin adenosyltransferase: DM80_933; cob(I)alamin adenosyltransferase: cobO (DM80_3344).
Step 2: Adenosyl cobyrinate a,c diamide => Adenosyl cobyrinate hexaamide. Adenosyl cobyrinate a,c diamide + 4 L-Glutamine + 4 ATP + 4 H2O <=> Adenosyl cobyrinate hexaamide + 4 L-Glutamate + 4 Orthophosphate + 4 ADP (R05225, EC 6.3.5.10). Catalysed by adenosylcobyric acid synthase: cobQ (DM80_2518).
Step 3: Adenosyl cobyrinate hexaamide => Adenosyl cobinamide. ATP + Adenosyl cobyrinate hexaamide + (R)-1-Aminopropan-2-ol <=> ADP + Orthophosphate + Adenosyl cobinamide (R07302, EC 6.3.1.10). Catalysed by cobalamin biosynthesis protein CobC: DM80_2515; adenosylcobinamide-phosphate synthase: cobD (DM80_2516), DM80_568.
Step 4: Adenosyl cobinamide => Adenosyl cobinamide phosphate. Adenosyl cobinamide + ATP <=> Adenosyl cobinamide phosphate + ADP (R05221, EC 2.7.1.156). Catalysed by adenosylcobinamide kinase / adenosylcobinamide-phosphate guanylyltransferase: DM80_2517. Alternatively: Adenosyl cobinamide + GTP <=> Adenosyl cobinamide phosphate + GDP (R06558, EC 2.7.1.156). Catalysed by adenosylcobinamide kinase / adenosylcobinamide-phosphate guanylyltransferase: DM80_2517.
  Alternative to steps 3-4: Adenosyl cobyrinate hexaamide => Adenosyl cobinamide phosphate. Adenosyl cobyrinate hexaamide + D-1-Aminopropan-2-ol O-phosphate + ATP <=> Adenosyl cobinamide phosphate + ADP + Orthophosphate (R06529, EC 6.3.1.10). Catalysed by cobalamin biosynthesis protein CobC: DM80_2515; adenosylcobinamide-phosphate synthase: cobD, DM80_568.
Step 5: Adenosyl cobinamide phosphate => Adenosine-GDP-cobinamide. Adenosyl cobinamide phosphate + GTP <=> Adenosine-GDP-cobinamide + Diphosphate (R05222, EC 2.7.7.62). Catalysed by adenosylcobinamide kinase / adenosylcobinamide-phosphate guanylyltransferase: DM80_2517.
Step 6: New starting compound: Dimethylbenzimidazole => N1-(5-Phospho-alpha-D-ribosyl)-5,6-dimethylbenzimidazole. Nicotinate D-ribonucleotide + Dimethylbenzimidazole <=> Nicotinate + N1-(5-Phospho-alpha-D-ribosyl)-5,6-dimethylbenzimidazole + H+ (R04148, EC 2.4.2.21). Catalysed by nicotinate-nucleotide--dimethylbenzimidazole phosphoribosyltransferase: cobT (DM80_2511).
Step 7: N1-(5-Phospho-alpha-D-ribosyl)-5,6-dimethylbenzimidazole => alpha-Ribazole. N1-(5-Phospho-alpha-D-ribosyl)-5,6-dimethylbenzimidazole + H2O <=> alpha-Ribazole + Orthophosphate (R04594, EC 3.1.3.73). Catalysed by alpha-ribazole phosphatase: cobC (DM80_2513).
Step 8: Adenosine-GDP-cobinamide + alpha-Ribazole => Cobamide coenzyme. Cobamide coenzyme + GMP <=> Adenosine-GDP-cobinamide + alpha-Ribazole (R05223, EC 2.7.8.26). Catalysed by adenosylcobinamide-GDP ribazoletransferase: DM80_2512.

## Ubiquinone biosynthesis, prokaryotes, chorismate (+ polyprenyl-PP) => ubiquinol (module M00117, complete in this genome)
Step 1: Chorismate <=> 4-Hydroxybenzoate. 4-Hydroxybenzoate + Pyruvate <=> Chorismate (R01302, EC 4.1.3.40). Catalysed by chorismate lyase: DM80_2616.
Step 2: 4-Hydroxybenzoate + all-trans-Polyprenyl diphosphate => 4-Hydroxy-3-polyprenylbenzoate. all-trans-Polyprenyl diphosphate + 4-Hydroxybenzoate <=> 4-Hydroxy-3-polyprenylbenzoate + Diphosphate (R05000, EC 2.5.1.39). Catalysed by 4-hydroxybenzoate polyprenyltransferase: ubiA (DM80_940).
Step 3: 4-Hydroxy-3-polyprenylbenzoate => 2-Polyprenylphenol. 2-Polyprenylphenol + CO2 <=> 4-Hydroxy-3-polyprenylbenzoate (R04985, EC 4.1.1.98). Catalysed by 4-hydroxy-3-polyprenylbenzoate decarboxylase: ubiD (DM80_747); flavin prenyltransferase: DM80_1170, DM80_4994.
Step 4: 2-Polyprenylphenol => 2-Polyprenyl-6-hydroxyphenol. 2-Polyprenylphenol + NADPH + H+ + Oxygen <=> 2-Polyprenyl-6-hydroxyphenol + NADP+ + H2O (R08768, EC 1.14.13.240). Catalysed by 2-polyprenylphenol 6-hydroxylase: DM80_1151.
Step 5: 2-Polyprenyl-6-hydroxyphenol => 2-Polyprenyl-6-methoxyphenol. 2-Polyprenyl-6-hydroxyphenol + S-Adenosyl-L-methionine <=> 2-Polyprenyl-6-methoxyphenol + S-Adenosyl-L-homocysteine (R08769, EC 2.1.1.222). Catalysed by 2-polyprenyl-6-hydroxyphenyl methylase / 3-demethylubiquinone-9 3-methyltransferase: ubiG (DM80_3387), ubiG (DM80_605).
Step 6: 2-Polyprenyl-6-methoxyphenol => 2-Methoxy-6-all-trans-polyprenyl-1,4-benzoquinol. 2-Polyprenyl-6-methoxyphenol + Oxygen <=> 2-Methoxy-6-all-trans-polyprenyl-1,4-benzoquinol + H2O (R12658, EC 1.14.13.-). Catalysed by 2-octaprenyl-6-methoxyphenol hydroxylase: DM80_978.
Step 7: 2-Methoxy-6-all-trans-polyprenyl-1,4-benzoquinol => 5-Methoxy-2-methyl-3-(all-trans-polyprenyl)benzene-1,4-diol. S-Adenosyl-L-methionine + 2-Methoxy-6-all-trans-polyprenyl-1,4-benzoquinol <=> S-Adenosyl-L-homocysteine + 5-Methoxy-2-methyl-3-(all-trans-polyprenyl)benzene-1,4-diol (R09737, EC 2.1.1.201). Catalysed by demethylmenaquinone methyltransferase / 2-methoxy-6-polyprenyl-1,4-benzoquinol methylase: DM80_2183.
Step 8: 5-Methoxy-2-methyl-3-(all-trans-polyprenyl)benzene-1,4-diol => 3-Demethylubiquinol. 5-Methoxy-2-methyl-3-(all-trans-polyprenyl)benzene-1,4-diol + Reduced acceptor + Oxygen <=> 3-Demethylubiquinol + Acceptor + H2O (R12067, EC 1.14.99.60). Catalysed by 3-demethoxyubiquinol 3-hydroxylase: DM80_1118.
Step 9: 3-Demethylubiquinol => Ubiquinol. S-Adenosyl-L-methionine + 3-Demethylubiquinol <=> S-Adenosyl-L-homocysteine + Ubiquinol (R12657, EC 2.1.1.64). Catalysed by 2-polyprenyl-6-hydroxyphenyl methylase / 3-demethylubiquinone-9 3-methyltransferase: ubiG.

## NAD biosynthesis, aspartate => quinolinate => NAD (module M00115, complete in this genome)
Step 1: L-Aspartate => Iminoaspartate. L-Aspartate + Oxygen <=> Iminoaspartate + Hydrogen peroxide (R00481, EC 1.4.3.16). Catalysed by L-aspartate oxidase: nadB (DM80_2458). Alternatively: L-Aspartate + NAD+ <=> Iminoaspartate + NADH + H+ (R07410, EC 1.4.1.21). Catalysed by aspartate dehydrogenase: DM80_5299. Alternatively: L-Aspartate + NADP+ <=> Iminoaspartate + NADPH + H+ (R07407, EC 1.4.1.21). Catalysed by aspartate dehydrogenase: DM80_5299.
Step 2: Iminoaspartate => Quinolinate. Quinolinate + 2 H2O + Orthophosphate <=> Iminoaspartate + Glycerone phosphate (R04292, EC 2.5.1.72). Catalysed by quinolinate synthase: nadA (DM80_2456).
Step 3: Quinolinate => Nicotinate D-ribonucleotide. Nicotinate D-ribonucleotide + Diphosphate + CO2 <=> Quinolinate + 5-Phospho-alpha-D-ribose 1-diphosphate (R03348, EC 2.4.2.19). Catalysed by nicotinate-nucleotide pyrophosphorylase (carboxylating): nadC (DM80_2457), nadC (DM80_4023).
Step 4: Nicotinate D-ribonucleotide => Deamino-NAD+. ATP + Nicotinate D-ribonucleotide <=> Diphosphate + Deamino-NAD+ (R03005, EC 2.7.7.18). Catalysed by nicotinate-nucleotide adenylyltransferase: DM80_2666.
Step 5: Deamino-NAD+ => NAD+. ATP + Deamino-NAD+ + Ammonia <=> AMP + Diphosphate + NAD+ (R00189, EC 6.3.1.5). Catalysed by NAD+ synthase: nadE (DM80_4831). Alternatively: ATP + Deamino-NAD+ + L-Glutamine + H2O <=> AMP + Diphosphate + NAD+ + L-Glutamate (R00257, EC 6.3.5.1). Catalysed by NAD+ synthase (glutamine-hydrolysing): nadE (DM80_2548).

## Tetrahydrofolate biosynthesis, GTP => THF (module M00126, complete in this genome)
Step 1: GTP => Formamidopyrimidine nucleoside triphosphate. GTP + H2O <=> Formamidopyrimidine nucleoside triphosphate (R00428, EC 3.5.4.16). Catalysed by GTP cyclohydrolase IA: folE (DM80_4503), DM80_6282; GTP cyclohydrolase IB: folE2 (DM80_4035), DM80_4776.
Step 2: Formamidopyrimidine nucleoside triphosphate => 2,5-Diaminopyrimidine nucleoside triphosphate. Formamidopyrimidine nucleoside triphosphate + H2O <=> 2,5-Diaminopyrimidine nucleoside triphosphate + Formate (R05046, EC 3.5.4.16). Catalysed by GTP cyclohydrolase IA: folE, DM80_6282; GTP cyclohydrolase IB: folE2, DM80_4776.
Step 3: 2,5-Diaminopyrimidine nucleoside triphosphate <=> 2,5-Diamino-6-(5'-triphosphoryl-3',4'-trihydroxy-2'-oxopentyl)-amino-4-oxopyrimidine (R05048, EC 3.5.4.16). Catalysed by GTP cyclohydrolase IA: folE, DM80_6282; GTP cyclohydrolase IB: folE2, DM80_4776.
Step 4: 2,5-Diamino-6-(5'-triphosphoryl-3',4'-trihydroxy-2'-oxopentyl)-amino-4-oxopyrimidine => 7,8-Dihydroneopterin 3'-triphosphate. 7,8-Dihydroneopterin 3'-triphosphate + H2O <=> 2,5-Diamino-6-(5'-triphosphoryl-3',4'-trihydroxy-2'-oxopentyl)-amino-4-oxopyrimidine (R04639, EC 3.5.4.16). Catalysed by GTP cyclohydrolase IA: folE, DM80_6282; GTP cyclohydrolase IB: folE2, DM80_4776.
Step 5: 7,8-Dihydroneopterin 3'-triphosphate => Dihydroneopterin phosphate. 7,8-Dihydroneopterin 3'-triphosphate + H2O <=> Dihydroneopterin phosphate + Diphosphate (R04638, EC 3.6.1.67). Catalysed by dihydroneopterin triphosphate diphosphatase: DM80_2191.
Step 6: Dihydroneopterin phosphate => 7,8-Dihydroneopterin. Reaction R04621. No gene is listed for this step.
Step 7: 7,8-Dihydroneopterin => 6-(Hydroxymethyl)-7,8-dihydropterin. 7,8-Dihydroneopterin <=> Glycolaldehyde + 6-(Hydroxymethyl)-7,8-dihydropterin (R03504, EC 4.1.2.25). Catalysed by 7,8-dihydroneopterin aldolase/epimerase/oxygenase: DM80_1944, DM80_4899.
Step 8: 6-(Hydroxymethyl)-7,8-dihydropterin => 6-Hydroxymethyl-7,8-dihydropterin diphosphate. ATP + 6-(Hydroxymethyl)-7,8-dihydropterin <=> AMP + 6-Hydroxymethyl-7,8-dihydropterin diphosphate (R03503, EC 2.7.6.3). Catalysed by 2-amino-4-hydroxy-6-hydroxymethyldihydropteridine diphosphokinase: folK (DM80_912).
Step 9: From the product of step 7: 6-(Hydroxymethyl)-7,8-dihydropterin => Dihydropteroate. 6-(Hydroxymethyl)-7,8-dihydropterin + 4-Aminobenzoate <=> Dihydropteroate + H2O (R03066, EC 2.5.1.15). Catalysed by dihydropteroate synthase: folP (DM80_355).
Step 10: From the product of step 8: 6-Hydroxymethyl-7,8-dihydropterin diphosphate => Dihydropteroate. 6-Hydroxymethyl-7,8-dihydropterin diphosphate + 4-Aminobenzoate <=> Diphosphate + Dihydropteroate (R03067, EC 2.5.1.15). Catalysed by dihydropteroate synthase: folP.
Step 11: Dihydropteroate => Dihydrofolate. ATP + Dihydropteroate + L-Glutamate <=> ADP + Orthophosphate + Dihydrofolate (R02237, EC 6.3.2.12, 6.3.2.17). Catalysed by dihydrofolate synthase / folylpolyglutamate synthase: folC (DM80_3821).
Step 12: Dihydrofolate <=> Tetrahydrofolate. Tetrahydrofolate + NAD+ <=> Dihydrofolate + NADH + H+ (R00936, EC 1.5.1.3). Catalysed by dihydrofolate reductase: DM80_560. Alternatively: Tetrahydrofolate + NADP+ <=> Dihydrofolate + NADPH + H+ (R00939, EC 1.5.1.3). Catalysed by dihydrofolate reductase: DM80_560.

## Pyrimidine ribonucleotide biosynthesis, UMP => UDP/UTP,CDP/CTP (module M00052, complete in this genome)
Step 1: UMP <=> UDP. ATP + UMP <=> ADP + UDP (R00158, EC 2.7.4.22). Catalysed by uridylate kinase: pyrH (DM80_2958).
Step 2: UDP <=> UTP. ATP + UDP <=> ADP + UTP (R00156, EC 2.7.4.6). Catalysed by nucleoside-diphosphate kinase: DM80_3212.
Step 3: UTP => CTP. ATP + UTP + Ammonia <=> ADP + Orthophosphate + CTP (R00571, EC 6.3.4.2). Catalysed by CTP synthase: pyrG (DM80_2858). Alternatively: ATP + UTP + L-Glutamine + H2O <=> ADP + Orthophosphate + CTP + L-Glutamate (R00573, EC 6.3.4.2). Catalysed by CTP synthase: pyrG.
Step 4: CTP <=> CDP. ATP + CDP <=> ADP + CTP (R00570, EC 2.7.4.6). Catalysed by nucleoside-diphosphate kinase: DM80_3212.

## Pantothenate biosynthesis, valine/L-aspartate => pantothenate (module M00119, complete in this genome)
Step 1: L-Valine <=> 3-Methyl-2-oxobutanoic acid. L-Valine + 2-Oxoglutarate <=> 3-Methyl-2-oxobutanoic acid + L-Glutamate (R01214, EC 2.6.1.42). Catalysed by branched-chain amino acid aminotransferase: ilvE (DM80_2335).
Step 2: 3-Methyl-2-oxobutanoic acid => 2-Dehydropantoate. 5,10-Methylenetetrahydrofolate + 3-Methyl-2-oxobutanoic acid + H2O <=> Tetrahydrofolate + 2-Dehydropantoate (R01226, EC 2.1.2.11). Catalysed by 3-methyl-2-oxobutanoate hydroxymethyltransferase: panB (DM80_914).
Step 3: 2-Dehydropantoate => (R)-Pantoate. (R)-Pantoate + NADP+ <=> 2-Dehydropantoate + NADPH + H+ (R02472, EC 1.1.1.169). Catalysed by 2-dehydropantoate 2-reductase: DM80_2384, DM80_3094, DM80_5165, DM80_6534, DM80_6585, DM80_89.
Step 4: New starting compound: L-Aspartate => beta-Alanine. L-Aspartate <=> beta-Alanine + CO2 (R00489, EC 4.1.1.11). Catalysed by aspartate 1-decarboxylase: panD (DM80_2521).
Step 5: (R)-Pantoate + beta-Alanine => Pantothenate. ATP + (R)-Pantoate + beta-Alanine <=> AMP + Diphosphate + Pantothenate (R02473, EC 6.3.2.1). Catalysed by pantoate--beta-alanine ligase: panC (DM80_2522).

## Coenzyme A biosynthesis, pantothenate => CoA (module M00120, complete in this genome)
Step 1: Pantothenate => D-4'-Phosphopantothenate. ATP + Pantothenate <=> ADP + D-4'-Phosphopantothenate (R03018, EC 2.7.1.33). Catalysed by type III pantothenate kinase: coaX (DM80_2014).
Step 2: D-4'-Phosphopantothenate => (R)-4'-Phosphopantothenoyl-L-cysteine. CTP + D-4'-Phosphopantothenate + L-Cysteine <=> CMP + Diphosphate + (R)-4'-Phosphopantothenoyl-L-cysteine (R04231, EC 6.3.2.5). Catalysed by phosphopantothenoylcysteine decarboxylase / phosphopantothenate---cysteine ligase: coaBC (DM80_2448).
Step 3: (R)-4'-Phosphopantothenoyl-L-cysteine => Pantetheine 4'-phosphate. (R)-4'-Phosphopantothenoyl-L-cysteine <=> Pantetheine 4'-phosphate + CO2 (R03269, EC 4.1.1.36). Catalysed by phosphopantothenoylcysteine decarboxylase / phosphopantothenate---cysteine ligase: coaBC.
Step 4: Pantetheine 4'-phosphate => Dephospho-CoA. ATP + Pantetheine 4'-phosphate <=> Diphosphate + Dephospho-CoA (R03035, EC 2.7.7.3). Catalysed by pantetheine-phosphate adenylyltransferase: coaD (DM80_2108).
Step 5: Dephospho-CoA => CoA. ATP + Dephospho-CoA <=> ADP + CoA (R00130, EC 2.7.1.24). Catalysed by dephospho-CoA kinase: coaE (DM80_1093).

## Biotin biosynthesis, pimeloyl-ACP/CoA => biotin (module M00123, complete in this genome)
Step 1: Pimeloyl-[acyl-carrier protein] => 8-Amino-7-oxononanoate. Pimeloyl-[acyl-carrier protein] + L-Alanine <=> 8-Amino-7-oxononanoate + Acyl-carrier protein + CO2 (R10124, EC 2.3.1.47). Catalysed by 8-amino-7-oxononanoate synthase: bioF (DM80_1988).
Step 2: New starting compound: Pimeloyl-CoA => 8-Amino-7-oxononanoate. Pimeloyl-CoA + L-Alanine <=> 8-Amino-7-oxononanoate + CoA + CO2 (R03210, EC 2.3.1.47). Catalysed by 8-amino-7-oxononanoate synthase: bioF.
Step 3: 8-Amino-7-oxononanoate => 7,8-Diaminononanoate. S-Adenosyl-L-methionine + 8-Amino-7-oxononanoate <=> S-Adenosyl-4-methylthio-2-oxobutanoate + 7,8-Diaminononanoate (R03231, EC 2.6.1.62). Catalysed by adenosylmethionine---8-amino-7-oxononanoate aminotransferase: bioA (DM80_1989).
Step 4: 7,8-Diaminononanoate => Dethiobiotin. ATP + 7,8-Diaminononanoate + CO2 <=> ADP + Orthophosphate + Dethiobiotin (R03182, EC 6.3.3.3). Catalysed by dethiobiotin synthetase: bioD (DM80_1987).
Step 5: Dethiobiotin => Biotin. Dethiobiotin + Sulfur donor + 2 S-Adenosyl-L-methionine + 2 e- + 2 H+ <=> Biotin + 2 L-Methionine + 2 5'-Deoxyadenosine (R01078, EC 2.8.1.6). Catalysed by biotin synthase: bioB (DM80_1986).

## Molybdenum cofactor biosynthesis, GTP => molybdenum cofactor (module M00880, complete in this genome)
Step 1: GTP => (8S)-3',8-Cyclo-7,8-dihydroguanosine 5'-triphosphate. GTP + S-Adenosyl-L-methionine + Reduced acceptor <=> (8S)-3',8-Cyclo-7,8-dihydroguanosine 5'-triphosphate + 5'-Deoxyadenosine + L-Methionine + Acceptor (R09394, EC 4.1.99.22). Catalysed by GTP 3',8-cyclase: moaA (DM80_531), moaA (DM80_5613).
Step 2: (8S)-3',8-Cyclo-7,8-dihydroguanosine 5'-triphosphate => Precursor Z. (8S)-3',8-Cyclo-7,8-dihydroguanosine 5'-triphosphate + H2O <=> Precursor Z + Diphosphate (R11372, EC 4.6.1.17). Catalysed by cyclic pyranopterin monophosphate synthase: moaC (DM80_2328).
Step 3: Precursor Z => Molybdopterin. Precursor Z + 2 Thiocarboxy-[sulfur-carrier protein] <=> Molybdopterin + 2 Sulfur-carrier protein (R09395, EC 2.8.1.12). Catalysed by molybdopterin synthase catalytic subunit: DM80_3177, DM80_5612.
Step 4: Molybdopterin => Adenylated molybdopterin. ATP + Molybdopterin <=> Diphosphate + Adenylated molybdopterin (R09726, EC 2.7.7.75). Catalysed by molybdopterin adenylyltransferase: DM80_563.
Step 5: Adenylated molybdopterin => Molybdoenzyme molybdenum cofactor. Adenylated molybdopterin + Molybdate <=> Molybdoenzyme molybdenum cofactor + AMP + H2O (R09735, EC 2.10.1.1). Catalysed by molybdopterin molybdotransferase: DM80_3174, DM80_533, DM80_5614.

## Adenine ribonucleotide biosynthesis, IMP => ADP,ATP (module M00049, complete in this genome)
Step 1: IMP => N6-(1,2-Dicarboxyethyl)-AMP. GTP + IMP + L-Aspartate <=> GDP + Orthophosphate + N6-(1,2-Dicarboxyethyl)-AMP (R01135, EC 6.3.4.4). Catalysed by adenylosuccinate synthase: purA (DM80_3226), purA (DM80_5534).
Step 2: N6-(1,2-Dicarboxyethyl)-AMP => AMP. N6-(1,2-Dicarboxyethyl)-AMP <=> Fumarate + AMP (R01083, EC 4.3.2.2). Catalysed by adenylosuccinate lyase: purB (DM80_1005).
Step 3: AMP => ADP. ATP + AMP <=> 2 ADP (R00127, EC 2.7.4.3). Catalysed by adenylate kinase: adk (DM80_2416).
Step 4: ADP => ATP. ATP + NDP <=> ADP + Nucleoside triphosphate (R00331, EC 2.7.4.6). Catalysed by nucleoside-diphosphate kinase: DM80_3212.

## Lipoic acid biosynthesis, plants and bacteria, octanoyl-ACP => dihydrolipoyl-E2/H (module M00881, complete in this genome)
Step 1: Octanoyl-[acp] => [Lipoyl-carrier protein E2]-N6-octanoyl-L-lysine. Octanoyl-[acp] + Lipoyl-carrier protein E2 <=> [Lipoyl-carrier protein E2]-N6-octanoyl-L-lysine + Acyl-carrier protein (R12427, EC 2.3.1.181). Catalysed by lipoyl(octanoyl) transferase: lipB (DM80_2030).
Step 2: [Lipoyl-carrier protein E2]-N6-octanoyl-L-lysine => Enzyme N6-(dihydrolipoyl)lysine. [Lipoyl-carrier protein E2]-N6-octanoyl-L-lysine + [Fe-S] cluster scaffold protein carrying a [4Fe-4S]2+ cluster + 2 S-Adenosyl-L-methionine + 2 Reduced [2Fe-2S] ferredoxin + 8 H+ <=> Enzyme N6-(dihydrolipoyl)lysine + [Fe-S] cluster scaffold protein + 2 Hydrogen sulfide + 4 Fe2+ + 2 L-Methionine + 2 5'-Deoxyadenosine + 2 Oxidized [2Fe-2S] ferredoxin (R12423, EC 2.8.1.8). Catalysed by lipoyl synthase: lipA (DM80_2031), lipA (DM80_3191).
Step 3: From the substrate of step 1: Octanoyl-[acp] => [Glycine cleavage system H]-N6-octanoyl-L-lysine. Octanoyl-[acp] + Glycine cleavage system H <=> [Glycine cleavage system H]-N6-octanoyl-L-lysine + Acyl-carrier protein (R12428, EC 2.3.1.181). Catalysed by lipoyl(octanoyl) transferase: lipB.
Step 4: [Glycine cleavage system H]-N6-octanoyl-L-lysine => Dihydrolipoylprotein. [Glycine cleavage system H]-N6-octanoyl-L-lysine + [Fe-S] cluster scaffold protein carrying a [4Fe-4S]2+ cluster + 2 S-Adenosyl-L-methionine + 2 Reduced [2Fe-2S] ferredoxin + 8 H+ <=> Dihydrolipoylprotein + [Fe-S] cluster scaffold protein + 2 Hydrogen sulfide + 4 Fe2+ + 2 L-Methionine + 2 5'-Deoxyadenosine + 2 Oxidized [2Fe-2S] ferredoxin (R12424, EC 2.8.1.8). Catalysed by lipoyl synthase: lipA.

## Glutathione biosynthesis, glutamate => glutathione (module M00118, complete in this genome)
Step 1: L-Glutamate => gamma-L-Glutamyl-L-cysteine. ATP + L-Glutamate + L-Cysteine <=> ADP + Orthophosphate + gamma-L-Glutamyl-L-cysteine (R00894, EC 6.3.2.2). Catalysed by glutamate---cysteine ligase: gshA (DM80_1711), gshA (DM80_2053).
Step 2: gamma-L-Glutamyl-L-cysteine => Glutathione. ATP + gamma-L-Glutamyl-L-cysteine + Glycine <=> ADP + Orthophosphate + Glutathione (R00497, EC 6.3.2.3). Catalysed by glutathione synthase: gshB (DM80_2054).

## Cobalamin biosynthesis, anaerobic, uroporphyrinogen III => sirohydrochlorin => cobyrinate a,c-diamide (module M00924, partly present)
Step 1: Uroporphyrinogen III => Precorrin 2. 2 S-Adenosyl-L-methionine + Uroporphyrinogen III <=> 2 S-Adenosyl-L-homocysteine + Precorrin 2 (R03194, EC 2.1.1.107). Catalysed by uroporphyrin-III C-methyltransferase: cobA (DM80_2493), cobA (DM80_3342), cobA (DM80_5460); uroporphyrinogen III methyltransferase / synthase: DM80_2540.
Step 2: Precorrin 2 => Sirohydrochlorin. Reaction R03947. No gene is listed for this step.
Step 3: Sirohydrochlorin => Cobalt-sirohydrochlorin. Sirohydrochlorin + Cobalt ion <=> Cobalt-sirohydrochlorin + 2 H+ (R05807, EC 4.99.1.3). Catalysed by sirohydrochlorin cobaltochelatase: DM80_2494.
Step 4: Cobalt-sirohydrochlorin => Cobalt-factor III. Cobalt-sirohydrochlorin + S-Adenosyl-L-methionine <=> Cobalt-factor III + S-Adenosyl-L-homocysteine (R05808, EC 2.1.1.151). Catalysed by precorrin-2/cobalt-factor-2 C20-methyltransferase: cobI (DM80_3326).
Step 5: Cobalt-factor III => Cobalt-precorrin 4. S-Adenosyl-L-methionine + Cobalt-factor III + Reduced acceptor <=> S-Adenosyl-L-homocysteine + Cobalt-precorrin 4 + Acceptor (R11580, EC 2.1.1.272). Catalysed by cobalt-precorrin 5A hydrolase / cobalt-factor III methyltransferase / precorrin-3B C17-methyltransferase: cobJ (DM80_3327).
Step 6: Cobalt-precorrin 4 => Cobalt-precorrin 5A. Cobalt-precorrin 4 + S-Adenosyl-L-methionine <=> Cobalt-precorrin 5A + S-Adenosyl-L-homocysteine (R05810, EC 2.1.1.271). Catalysed by precorrin-4/cobalt-precorrin-4 C11-methyltransferase: cobM (DM80_3320).
Step 7: Cobalt-precorrin 5A => Cobalt-precorrin 5B. Cobalt-precorrin 5A + H2O <=> Cobalt-precorrin 5B + Acetaldehyde (R07772, EC 3.7.1.12). Catalysed by cobalt-precorrin 5A hydrolase: DM80_3343; cobalt-precorrin 5A hydrolase / cobalt-factor III methyltransferase / precorrin-3B C17-methyltransferase: cobJ.
Step 8: Cobalt-precorrin 5B => Cobalt-precorrin 6. Cobalt-precorrin 5B + S-Adenosyl-L-methionine <=> Cobalt-precorrin 6 + S-Adenosyl-L-homocysteine (R07773, EC 2.1.1.195). Catalysed by cobalt-precorrin-5B (C1)-methyltransferase: cbiD (DM80_3322).
Step 9: Cobalt-precorrin 6 => Cobalt-dihydro-precorrin 6. Cobalt-precorrin 6 + NADH + H+ <=> Cobalt-dihydro-precorrin 6 + NAD+ (R05812, EC 1.3.1.106). Catalysed by precorrin-6A/cobalt-precorrin-6A reductase: DM80_3321.
Step 10: Cobalt-dihydro-precorrin 6 => Cobalt-precorrin 7. Cobalt-dihydro-precorrin 6 + S-Adenosyl-L-methionine <=> Cobalt-precorrin 7 + S-Adenosyl-L-homocysteine + CO2 (R07774, EC 2.1.1.196). Catalysed by precorrin-6B C5,15-methyltransferase / cobalt-precorrin-6B C5,C15-methyltransferase: cbiT (DM80_3323).
Step 11: Cobalt-precorrin 7 => Cobalt-precorrin 8. Cobalt-precorrin 7 + S-Adenosyl-L-methionine <=> Cobalt-precorrin 8 + S-Adenosyl-L-homocysteine (R07775, EC 2.1.1.289). Catalysed by precorrin-6B C5,15-methyltransferase / cobalt-precorrin-6B C5,C15-methyltransferase: cbiT.
Step 12: Cobalt-precorrin 8 <=> Cobyrinate (R05814, EC 5.4.99.60). Catalysed by precorrin-8X/cobalt-precorrin-8 methylmutase: DM80_3325.
